Lysine metabolism in an organism or community that the file does not name
Subsystem of Model Exported from COBRA Toolbox (CarolinSchulte/bacteroid-metabolism), a genome-scale metabolic model of an organism or community that the file does not name. It holds 9 reactions and 11 genes.

1. aspartate kinase (rxn00337), EC 2.7.2.4
   ATP + L-Aspartate ⇌ ADP + 4-Phospho-L-aspartate  (cytosol_0)
   Genes: RL_RS22100
   Note: AspC detected in bacteroid proteome; insertions cause growth defects on minimal media according to Wheatley et al. 2017

2. aspartate-semialdehyde dehydrogenase (rxn01643), EC 1.2.1.11
   NADPH + H+ + 4-Phospho-L-aspartate → NADP + Phosphate + L-Aspartate4-semialdehyde  (cytosol_0)
   Genes: RL_RS24260
   Note: Asd detected in bacteroid proteome

3. dihydrodipicolinate synthase (rxn01644), EC 4.2.1.52
   Pyruvate + L-Aspartate4-semialdehyde → 2 H2O + H+ + Dihydrodipicolinate  (cytosol_0)
   Genes: RL_RS07805 and (RL_RS26375 or RL_RS28740)
   Note: All proteins detected in bacteroid proteome; RL_RS32965 also predicted to have this function, but only insertions in mosA and RL_RS26375 cause growth defects in minimal media according to Wheatley et al. 2017

4. dihydrodipicolinate reductase (rxn02929), EC 1.3.1.26
   NADP + tetrahydrodipicolinate ⇌ NADPH + H+ + Dihydrodipicolinate  (cytosol_0)
   Genes: RL_RS00950
   Note: DapB1 detected in bacteroid proteome; gene essential for growth on minimal media according to Wheatley et al. 2017

5. 2-3-4-5-tetrahydropyridine-2-carboxylate N-succinyltransferase (rxn03031), EC 2.3.1.117
   H2O + Succinyl-CoA + tetrahydrodipicolinate ⇌ CoA + N-Succinyl-L-2-amino-6-oxopimelate  (cytosol_0)
   Genes: RL_RS02275
   Note: DapD detected in bacteroid proteome; gene essential for growth on minimal media according to Wheatley et al. 2017

6. N-Succinyl-L-2,6-diaminoheptanedioate:2-ocoglytarate (rxn03087), EC 2.6.1.17
   L-Glutamate + N-Succinyl-L-2-amino-6-oxopimelate → 2-Oxoglutarate + N-Succinyl-L-2,6-diaminopimelate  (cytosol_0)
   Genes: RL_RS02885
   Note: GabT2 detected in bacteroid proteome; insertions cause growth defects on minimal media according to Wheatley et al. 2017

7. succinyl-diaminopimelate desuccinylase (rxn01973), EC 3.5.1.18
   H2O + N-Succinyl-L-2,6-diaminopimelate ⇌ Succinate + LL-2,6-Diaminopimelate  (cytosol_0)
   Genes: RL_RS02270
   Note: DapE detected in bacteroid proteome; gene essential for growth on minimal media according to Wheatley et al. 2017

8. diaminopimelate epimerase (rxn01974), EC 5.1.1.7
   LL-2,6-Diaminopimelate ⇌ meso-2,6-Diaminopimelate  (cytosol_0)
   Genes: RL_RS23415
   Note: Gene essential for growth on minimal media according to Wheatley et al. 2017

9. diaminopimelate decarboxylase (DAP decarboxylate) (rxn00313), EC 4.1.1.20
   H+ + meso-2,6-Diaminopimelate → CO2 + L-Lysine  (cytosol_0)
   Genes: RL_RS22305
   Note: LysA detected in bacteroid proteome; insertions in the gene cause growth defects on minimal media according to Wheatley et al. 2017

Genes: RL_RS22305, RL_RS22100, RL_RS24260, RL_RS07805, RL_RS26375, RL_RS28740, RL_RS02270, RL_RS23415, RL_RS00950, RL_RS02275, RL_RS02885